Nucleotide Metabolism in an organism or community that the file does not name
Subsystem of CHCC5614 (Chrats-Melkonian/mi_cheese), a genome-scale metabolic model of an organism or community that the file does not name. It holds 4 reactions and 4 genes.
The model file names no subsystems; reactions are grouped by the subsystem or pathway that their identifiers have in BiGG, VMH, KEGG or MetaCyc, so a group may be only a fragment of its pathway.

- AMP + Inorganic triphosphate <=> ADP + Diphosphate in the cytosol. Adenylate kinase (Inorganic triphosphate) (EC 2.7.4.3), encoded by CHCC5614_ID_26_37.
- CMP + H+ + H2O => Ammonium + UMP in the cytosol. CMP deaminase (EC 3.5.4.12), encoded by CHCC5614_ID_23_77.
- ATP + Ammonium + UTP => ADP + CTP + 2 H+ + Phosphate in the cytosol. CTP synthase  NH3 (EC 6.3.4.2), encoded by CHCC5614_ID_13_35.
- H+ + H2O + 5-Methylcytosine <=> Ammonium + Thymine in the cytosol. 5-Methylcytosine aminohydrolase (EC 3.5.4.1), encoded by CHCC5614_ID_7_5.

Genes: CHCC5614_ID_26_37, CHCC5614_ID_23_77, CHCC5614_ID_13_35, CHCC5614_ID_7_5